Styrene degradation in Pseudomonas aeruginosa (strain ATCC 15692 / PAO1 / 1C / PRS 101 / LMG 12228)
Subsystem of Path2Models BMID000000140909, a genome-scale metabolic model of Pseudomonas aeruginosa (strain ATCC 15692 / PAO1 / 1C / PRS 101 / LMG 12228). It holds 9 reactions and 19 genes.
The model assigns no subsystems; reactions are grouped by the KEGG pathway of their KEGG reaction, so a group may be only a fragment of its pathway. Arrows are two-way because the pipeline did not curate directions.

reaction | equation | compartment | EC | gene rule | PMID
MNXR3379_i: 4-Maleylacetoacetate cis-trans-isomerase | 4-maleylacetoacetate <=> 4-fumarylacetoacetate(2-) | intracellular | 5.2.1.2 | maiA [PA2007] or PA2473 or MetaCyc_GCXG_2220_MONOMER | -
MNXR2339_i: 4-fumarylacetoacetate fumarylhydrolase | H2O + 4-fumarylacetoacetate(2-) <=> H(+) + acetoacetate + fumarate(2-) | intracellular | 3.7.1.2 | fahA [PA2008] or MetaCyc_GCXG_2221_MONOMER | -
MNXR2959_i: Homogentisate:oxygen 1,2-oxidoreductase (decyclizing) | H(+) + 4-maleylacetoacetate <=> homogentisate + dioxygen | intracellular | 1.13.11.5 | hmgA [PA2009] or MetaCyc_GCXG_2222_MONOMER | -
MNXR652_i: Phenylacetaldehyde:NAD+ oxidoreductase | H2O + phenylacetaldehyde + NAD(+) <=> 2 H(+) + NADH(2-) + phenylacetate | intracellular | 1.2.1.39, 1.2.1.5 | PA4073 | -
MNXR706_i: 2-phenylacetamide amidohydrolase | H(+) + H2O + 2-phenylacetamide <=> H(+) + NH4(+) + phenylacetate | intracellular | 3.5.1.4 | PA0202 or PA0704 or amiE [PA3366] or PA4163 or PA4342 | -
MNXR55043_i: R05551 | H2O + acrylamide <=> acrylate + NH4(+) | intracellular | 3.5.1.4, 3.5.1.49 | PA0202 or PA0704 or amiE [PA3366] or PA4163 or PA4342 or MetaCyc_GCXG_382_MONOMER or MetaCyc_GCXG_893_MONOMER or MetaCyc_GCXG_4405_MONOMER or MetaCyc_GCXG_4595_MONOMER | -
MNXR16161_i: R05509 | acetate + acryloyl-CoA(4-) <=> acrylate + acetyl-CoA(4-) | intracellular | 2.8.3.12 | PA0226 or PA0227 | -
MNXR9964_i: Acrylonitrile aminohydrolase | H(+) + 2 H2O + acrylonitrile <=> H(+) + acrylate + NH4(+) | intracellular | 3.5.5.1, 3.5.5.5, 3.5.5.7 | - | -
MNXR11690_i: acrylamide hydro-lyase | H2O + acrylonitrile <=> acrylamide | intracellular | 4.2.1.66, 4.2.1.84 | - | -

Genes: maiA, PA2473, MetaCyc_GCXG_2220_MONOMER, hmgA, MetaCyc_GCXG_2222_MONOMER, fahA, MetaCyc_GCXG_2221_MONOMER, PA4073, PA0202, PA0704, amiE, PA4163, PA4342, PA0226, PA0227, MetaCyc_GCXG_382_MONOMER, MetaCyc_GCXG_893_MONOMER, MetaCyc_GCXG_4405_MONOMER, MetaCyc_GCXG_4595_MONOMER